Glycine, serine, alanine, and threonine metabolism in Salmonella enterica subsp enterica serovar Newport str CVM 21559
Subsystem of AGORA2 Salmonella enterica subsp enterica serovar Newport str CVM 21559, a genome-scale metabolic model of Salmonella enterica subsp enterica serovar Newport str CVM 21559, version 2.01. It holds 21 reactions and 39 genes.

reaction | equation | compartment | EC | gene rule | PMID
Aminoacetone:Oxygen Oxidoreductase (Deaminating) (Flavin-Containing) | ammonioacetone + H2O + O2 → Hydrogen peroxide + methylglyoxal + Ammonium | cytosol | 1.4.3.21, 1.4.3.4, 1.4.3.6 | WP_001094307.1 | -
aspartate kinase, irreversible | L-aspartate + ATP → 4-Phospho-L-aspartate + ADP | cytosol | - | 789647.3.2688.peg or 789647.3.30.peg or 789647.3.3078.peg | -
aspartate-semialdehyde dehydrogenase | L-Aspartate 4-semialdehyde + NADP+ + phosphate ⇌ 4-Phospho-L-aspartate + H+ + NADPH | cytosol | 1.2.1.11 | 789647.3.1851_2.peg or 789647.3.3329_2.peg | -
Choline sulfate sulfohydrolase | Choline sulfate + H2O → Choline + H+ + sulfate | cytosol | 3.1.6.6 | SEEN559_RS44655 | -
choline dehydrogenase | Choline + NAD+ → betaine aldehyde + H+ + NADH | cytosol | 1.1.1.-, 1.1.1.1 | SEEN559_RS26675 or WP_000864928.1 or SEEN559_RS45340 or WP_000152557.1 or SEEN559_RS31300 or SEEN559_RS37350 | -
homoserine dehydrogenase (NADH) | L-homoserine + NAD+ ⇌ L-Aspartate 4-semialdehyde + H+ + NADH | cytosol | 1.1.1.3 | 789647.3.2688_1.peg or 789647.3.30_1.peg | -
homoserine dehydrogenase (NADPH) | L-homoserine + NADP+ ⇌ L-Aspartate 4-semialdehyde + H+ + NADPH | cytosol | 1.1.1.3 | 789647.3.2688.peg or 789647.3.30.peg | -
homoserine kinase | ATP + L-homoserine → ADP + H+ + O-phosphonato-L-homoserine(2-) | cytosol | 2.7.1.39 | 789647.3.2687_6.peg | -
Threonine Synthase | H2O + O-phosphonato-L-homoserine(2-) → phosphate + L-threonine | cytosol | 4.2.3.1 | 789647.3.2686.peg | -
Threonine aldolase | L-threonine → Acetaldehyde + Glycine | cytosol | - | 789647.3.2469.peg | -
glycine-cleavage complex | Glycine + H+ + Lipoylprotein → S-Aminomethyldihydrolipoylprotein + CO2 | cytosol | 1.4.4.2 | SEEN559_RS28195 or WP_001266937.1 | -
glycine cleavage complex | S-Aminomethyldihydrolipoylprotein + 5,6,7,8-Tetrahydrofolate → Dihydrolipolprotein + 5,10-Methylenetetrahydrofolate + Ammonium | cytosol | 2.1.2.10 | (SEEN559_RS28205 and SEEN559_RS28200) or (SEEN559_RS25875 or WP_001028593.1) | -
glycine-cleavage complex | Dihydrolipolprotein + NAD+ → H+ + Lipoylprotein + NADH | cytosol | 1.8.1.4 | (SEEN559_RS28200 and SEEN559_RS28195) or (unknown gene and SEEN559_RS28200 and unknown gene) or WP_000972957.1 | -
Glycine Hydroxymethyltransferase, Reversible | L-serine + 5,6,7,8-Tetrahydrofolate ⇌ Glycine + H2O + 5,10-Methylenetetrahydrofolate | cytosol | 2.1.2.1 | 789647.3.1686.peg | -
glycine C-acetyltransferase irreversible | Acetyl-CoA + Glycine → L-2-amino-3-oxobutanoic acid + CoA | cytosol | - | 789647.3.2536_4.peg | -
L-threonine dehydrogenase | NAD+ + L-threonine → L-2-amino-3-oxobutanoic acid + H+ + NADH | cytosol | 1.1.1.103 | 789647.3.2535.peg | -
L-Threonine Deaminase | L-threonine → 2-Oxobutanoate + Ammonium | cytosol | 4.3.1.19 | 789647.3.1083_2.peg or 789647.3.3206_3.peg | -
O-carbamoyl-L-serine ammonia-lyase (decarboxylating; pyruvate-forming) | H2O + H+ + O-Carbamoyl-L-serine ⇌ CO2 + 2 Ammonium + Pyruvate | cytosol | - | WP_000624274.1 or WP_000626384.1 or WP_001532999.1 | -
Phosphoserine Transaminase | 3-phosphonatooxypyruvate(3-) + L-glutamate → 2-Oxoglutarate + O-Phospho-L-serine | cytosol | 2.6.1.52 | 789647.3.4674_2.peg | -
Phosphoserine Phosphatase (L-Serine) | H2O + O-Phospho-L-serine → phosphate + L-serine | cytosol | 3.1.3.3 | 789647.3.1317_4.peg or 789647.3.2710_4.peg or 789647.3.2711_4.peg | -
d_Serine deaminase | D-serine → Ammonium + Pyruvate | cytosol | 4.3.1.18 | WP_000427999.1 or SEEN559_RS36435 | -

Genes: WP_001094307.1, 789647.3.1851_2.peg, 789647.3.3329_2.peg, 789647.3.2688.peg, 789647.3.30.peg, 789647.3.3078.peg, SEEN559_RS26675, WP_000864928.1, SEEN559_RS45340, WP_000152557.1, SEEN559_RS31300, SEEN559_RS37350, SEEN559_RS44655, SEEN559_RS28195, WP_001266937.1, SEEN559_RS28205, SEEN559_RS28200, SEEN559_RS25875, WP_001028593.1, WP_000972957.1, 789647.3.1686.peg, 789647.3.2536_4.peg, 789647.3.2688_1.peg, 789647.3.30_1.peg, 789647.3.2687_6.peg, WP_000624274.1, WP_000626384.1, WP_001532999.1, 789647.3.4674_2.peg, 789647.3.1317_4.peg, 789647.3.2710_4.peg, 789647.3.2711_4.peg, WP_000427999.1, SEEN559_RS36435, 789647.3.2469.peg, 789647.3.2535.peg, 789647.3.1083_2.peg, 789647.3.3206_3.peg, 789647.3.2686.peg